2420309.3 (emmamglass/Bacterial_Pathogens_GENRE_Database): Fatty acid biosynthesis
Organism: Streptococcus sp. FDAARGOS_521
39 reactions and 19 genes.
The model file names no subsystems; reactions are grouped by the subsystem or pathway that their identifiers have in BiGG, VMH, KEGG or MetaCyc, so a group may be only a fragment of its pathway.
Gene identifiers with a prefix, such as sag:SAG0891, appear to be sequence matches in KEGG and can belong to other species.

- Octanoyl-ACP + H2O <=> octanoate + ACP + H+ in the cytosol. Fatty-Acyl-Acp Hydrolase (N-C8:0) (EC 3.1.2.-, 3.1.2.14), encoded by sag:SAG0891.
- Decanoyl-ACP + H2O <=> Decanoate + H+ + ACP in the cytosol. Fatty-Acyl-Acp Hydrolase (N-C10:0) (EC 3.1.2.-, 3.1.2.14), encoded by sag:SAG0891.
- Dodecanoyl-ACP + H2O <=> ddca + H+ + ACP in the cytosol. 3.1.2.21-RXN (EC 3.1.2.14), encoded by sag:SAG0891.
- H+ + Malonyl-CoA + ACP <=> Malonyl-acyl-carrierprotein- + CoA in the cytosol. FabD (EC 2.3.1.39, 2.3.1.85, 2.3.1.86), encoded by fno:Fnod_0611 or sag:SAG0347.
- Butyryl-ACP + Malonyl-acyl-carrierprotein- <=> 3-Oxohexanoyl-[acp] + CO2 + ACP in the cytosol. 3-oxo-hexanoyl-[acyl-carrier protein] synthase (EC 2.3.1.179, 2.3.1.180, 2.3.1.41), encoded by sag:SAG0349 or bmq:BMQ_pBM50048 or aok:A3BBH6_12050.
- NADP + D-3-Hydroxyhexanoyl-[acp] <=> NADPH + 3-Oxohexanoyl-[acp] in the cytosol. 3-Hydroxyhexanoyl-[Acyl-Carrier Protein] Reductase (EC 1.1.1.100, 2.3.1.85, 2.3.1.86), encoded by sag:SAG1544 or sag:SAG0348 or tte:TTE1472.
- Myristoyl-ACP + Malonyl-acyl-carrierprotein- <=> 3-oxohexadecanoyl-acp + CO2 + ACP in the cytosol. 3-oxoacyl-[acyl-carrier-protein] synthase (EC 2.3.1.179, 2.3.1.180, 2.3.1.41), encoded by sag:SAG0349 or bmq:BMQ_pBM50048 or aok:A3BBH6_12050.
- NADP + 2 H+ + R-3-hydroxypalmitoyl-acyl-carrierprotein- <=> NADPH + 3-oxohexadecanoyl-acp in the cytosol. (3R)-3-Hydroxypalmitoyl-[acyl-carrier-protein]:NADP+ oxidoreductase (EC 1.1.1.100, 2.3.1.85, 2.3.1.86), encoded by sag:SAG1544 or sag:SAG0348 or tte:TTE1472.
- Octanoyl-ACP + Malonyl-acyl-carrierprotein- <=> 3-oxodecanoyl-acp + CO2 + ACP in the cytosol. 3-oxo-decanoyl-[acyl-carrier protein] synthase (EC 2.3.1.179, 2.3.1.180, 2.3.1.41), encoded by sag:SAG0349 or bmq:BMQ_pBM50048 or aok:A3BBH6_12050.
- NADP + (R)-3-Hydroxydecanoyl-[acyl-carrier protein] <=> NADPH + H+ + 3-oxodecanoyl-acp in the cytosol. (3R)-3-Hydroxydecanoyl-[acyl-carrier-protein]:NADP+ oxidoreductase (EC 1.1.1.100, 2.3.1.85, 2.3.1.86), encoded by sag:SAG1544 or sag:SAG0348 or tte:TTE1472.
- Dodecanoyl-ACP + Malonyl-acyl-carrierprotein- <=> 3-oxotetradecanoyl-acp + CO2 + ACP in the cytosol. Beta-Ketoacyl-Acp Synthetase (EC 2.3.1.179, 2.3.1.180, 2.3.1.41), encoded by sag:SAG0349 or bmq:BMQ_pBM50048 or aok:A3BBH6_12050.
- NADP + HMA <=> NADPH + 3-oxotetradecanoyl-acp in the cytosol. 3-Oxo-Meristoyl-[Acyl-Carrier Protein] Reductase (EC 1.1.1.100, 2.3.1.85, 2.3.1.86), encoded by sag:SAG1544 or sag:SAG0348 or tte:TTE1472.
- Hexanoyl-ACP + H+ + Malonyl-acyl-carrierprotein- <=> 3-oxooctanoyl-acp + CO2 + ACP in the cytosol. 3-oxo-octanoyl-[acyl-carrier protein] synthase (EC 2.3.1.179, 2.3.1.180, 2.3.1.41), encoded by sag:SAG0349 or bmq:BMQ_pBM50048 or aok:A3BBH6_12050.
- NADP + (R)-3-Hydroxyoctanoyl-[acyl-carrier protein] <=> NADPH + H+ + 3-oxooctanoyl-acp in the cytosol. (3R)-3-Hydroxyoctanoyl-[acyl-carrier-protein]:NADP+ oxidoreductase (EC 1.1.1.100, 2.3.1.85, 2.3.1.86), encoded by sag:SAG1544 or sag:SAG0348 or tte:TTE1472.
- Acetyl-ACP + Malonyl-acyl-carrierprotein- <=> Acetoacetyl-ACP + CO2 + ACP in the cytosol. Acetoacetyl-[Acyl-Carrier Protein] Synthase (EC 2.3.1.179, 2.3.1.180, 2.3.1.41), encoded by sag:SAG0349 or bmq:BMQ_pBM50048 or aok:A3BBH6_12050.
- NADP + (R)-3-Hydroxybutanoyl-[acyl-carrier protein] <=> NADPH + Acetoacetyl-ACP in the cytosol. (3R)-3-Hydroxybutanoyl-[acyl-carrier protein]:NADP+ oxidoreductase (EC 1.1.1.100, 2.3.1.85, 2.3.1.86), encoded by sag:SAG1544 or sag:SAG0348 or tte:TTE1472.
- Decanoyl-ACP + Malonyl-acyl-carrierprotein- <=> 3-oxododecanoyl-acp + CO2 + ACP in the cytosol. 3-oxo-dodecanoyl-[acyl-carrier protein] synthase (EC 2.3.1.179, 2.3.1.180, 2.3.1.41), encoded by sag:SAG0349 or bmq:BMQ_pBM50048 or aok:A3BBH6_12050.
- NADP + D-3-Hydroxydodecanoyl-[acp] <=> NADPH + 3-oxododecanoyl-acp in the cytosol. 3-Oxo-Dodecanoyl-[Acyl-Carrier Protein] Reductase (EC 1.1.1.100, 2.3.1.85, 2.3.1.86), encoded by sag:SAG1544 or sag:SAG0348 or tte:TTE1472.
- hexadecanoyl-acp + H+ + Malonyl-acyl-carrierprotein- <=> 3-Oxostearoyl-[acp] + CO2 + ACP in the cytosol. 3-Oxoacyl-[Acyl-Carrier-Protein] Synthase Homolog (EC 2.3.1.-, 2.3.1.179, 2.3.1.41), encoded by sag:SAG0349 or bmq:BMQ_pBM50048 or aok:A3BBH6_12050.
- NADPH + H+ + 3-Oxostearoyl-[acp] <=> NADP + 3-Hydroxystearoyl-[acp] in the cytosol. 3-oxoacyl-[acyl-carrier-protein] reductase (EC 1.1.1.100), encoded by sag:SAG1544 or sag:SAG0348 or tte:TTE1472.
- 3-Hydroxystearoyl-[acp] <=> (2E)-Octadecenoyl-[acp] + H2O in the cytosol. 3-Hydroxyacyl-Thioester Dehydratase (EC 4.2.1.-), encoded by sag:SAG0666 or sag:SAG0351.
- Stearoyl-[acyl-carrier protein] + NAD <=> NADH + H+ + (2E)-Octadecenoyl-[acp] in the cytosol. Trans-Octadec-2-Enoyl-[Acyl-Carrier-Protein] Reductase (EC 1.3.1.-, 1.3.1.9), encoded by sag:SAG0346.
- Acetyl-CoA + H2CO3 + ATP => Phosphate + Malonyl-CoA + ADP + H+ in the cytosol. ACCOACr (EC 6.4.1.2), encoded by sag:SAG0354 or sag:SAG0352 or sag:SAG0350 or sag:SAG0353.
- ATP + CoA + Palmitate => PPi + AMP + H+ + Palmitoyl-CoA in the cytosol. Acyl-Coenzyme A Ligase (EC 6.2.1.3), encoded by hhc:M911_15800 or sag:SAG0467.
- (R)-3-Hydroxyoctanoyl-[acyl-carrier protein] <=> (2E)-Octenoyl-[acp] + H2O in the cytosol. Fatty-Acid Synthase (EC 2.3.1.85, 2.3.1.86, 4.2.1.58), encoded by sag:SAG0666 or sag:SAG0351.
- NAD + Octanoyl-ACP <=> NADH + H+ + (2E)-Octenoyl-[acp] in the cytosol. Trans Oct-2-Enoyl-[Acp] Reductase (EC 1.3.1.9, 2.3.1.86), encoded by sag:SAG0346.
- D-3-Hydroxyhexanoyl-[acp] <=> (2E)-Hexenoyl-[acp] + H2O in the cytosol. Fatty-Acid Synthase (EC 2.3.1.85, 2.3.1.86, 4.2.1.58), encoded by sag:SAG0666 or sag:SAG0351.
- NAD + Hexanoyl-ACP <=> NADH + H+ + (2E)-Hexenoyl-[acp] in the cytosol. Trans Hex-2-Enoyl-[Acp]-Reductase (EC 1.3.1.9, 2.3.1.86), encoded by sag:SAG0346.
- (R)-3-Hydroxydecanoyl-[acyl-carrier protein] <=> (2E)-Decenoyl-[acp] + H2O + H+ in the cytosol. Fatty-Acid Synthase (EC 2.3.1.85, 2.3.1.86, 4.2.1.58), encoded by sag:SAG0666 or sag:SAG0351.
- NAD + Decanoyl-ACP <=> NADH + 2 H+ + (2E)-Decenoyl-[acp] in the cytosol. 2enoyl-acp reductase (c10:0) (EC 1.3.1.9, 2.3.1.86), encoded by sag:SAG0346.
- (2E)-Decenoyl-[acp] <=> cis-3-Decenoyl-[acyl-carrier protein] in the cytosol. decenoyl-[acyl-carrier-protein] delta2-trans-delta3-cis-isomerase (EC 5.3.3.14), encoded by sag:SAG0342.
- (R)-3-Hydroxybutanoyl-[acyl-carrier protein] <=> But-2-enoyl-[acyl-carrier protein] + H2O in the cytosol. Crotonoyl-[Acyl-Carrier-Protein] Hydratase (EC 4.2.1.58), encoded by sag:SAG0666 or sag:SAG0351.
- NAD + Butyryl-ACP <=> NADH + 2 H+ + But-2-enoyl-[acyl-carrier protein] in the cytosol. 2enoyl-acp reductase (c4:0) (EC 1.3.1.9, 2.3.1.86), encoded by sag:SAG0346.
- D-3-Hydroxydodecanoyl-[acp] <=> (2E)-Dodecenoyl-[acp] + H2O in the cytosol. Fatty-Acid Synthase (EC 2.3.1.85, 2.3.1.86, 4.2.1.58), encoded by sag:SAG0666 or sag:SAG0351.
- NAD + Dodecanoyl-ACP <=> NADH + 2 H+ + (2E)-Dodecenoyl-[acp] in the cytosol. Trans Dodec-2-Enoyl-[Acp] Reductase (EC 1.3.1.9, 2.3.1.86), encoded by sag:SAG0346.
- HMA <=> (2E)-Tetradecenoyl-[acp] + H2O in the cytosol. Fatty-Acid Synthase (EC 2.3.1.85, 2.3.1.86, 4.2.1.59), encoded by sag:SAG0666 or sag:SAG0351.
- NAD + Myristoyl-ACP <=> NADH + 2 H+ + (2E)-Tetradecenoyl-[acp] in the cytosol. C-acyltransferase(decarboxylating, oxoacyl- and enoyl-reducing) (EC 1.3.1.9, 2.3.1.86), encoded by sag:SAG0346.
- R-3-hydroxypalmitoyl-acyl-carrierprotein- + 2 H+ <=> (2E)-Hexadecenoyl-[acp] + H2O in the cytosol. Fatty-Acid Synthase (EC 2.3.1.85, 2.3.1.86, 4.2.1.61), encoded by sag:SAG0666 or sag:SAG0351.
- NAD + hexadecanoyl-acp <=> NADH + H+ + (2E)-Hexadecenoyl-[acp] in the cytosol. 2enoyl-acp reductase (c16:0) (EC 1.3.1.9, 2.3.1.86), encoded by sag:SAG0346.